Cardiolipin Biosynthesis CL(a-15:0/a-17:0/a-21:0/23:0) (SMP0419358, PW432410)

Organism: Mus musculus
Category: Metabolite Pathway / Metabolic
Propagated by homology from PW372597

Reactions among these elements:
1. Dihydroxyacetone phosphate + NADH => Glycerol 3-phosphate + NAD; catalyst: Glycerol-3-phosphate dehydrogenase [NAD(+)], cytoplasmic (Gpd1)

Proteins:
Glycerol-3-phosphate dehydrogenase [NAD(+)], cytoplasmic (Gpd1, P13707); Glycerol-3-phosphate dehydrogenase [NAD(+)], cytoplasmic (Gpd1, Q5DTS5); 1-Acyl-sn-glycerol-3-phosphate acyltransferase epsilon (Agpat5, Q9D1E8); 1-acyl-sn-glycerol-3-phosphate acyltransferase epsilon (Agpat5, Q8CGN6); Phosphatidate cytidylyltransferase 2 (Cds2, Q99L43); Phosphatidate cytidylyltransferase 2 (Cds2, Q6NSU1); CDP-diacylglycerol--glycerol-3-phosphate 3-phosphatidyltransferase, mitochondrial (Pgs1, Q8BHF7); CDP-diacylglycerol--glycerol-3-phosphate 3-phosphatidyltransferase, mitochondrial (Pgs1, Q8R4R7); Phosphatidylglycerophosphatase and protein-tyrosine phosphatase 1 (Ptpmt1, Q66GT5); Phosphatidylglycerophosphatase and protein-tyrosine phosphatase 1 (Ptpmt1, Q9D622); Glycerol-3-phosphate acyltransferase; Cardiolipin synthase

Genes in the diagram:
Gpam, Crls1

Metabolites:
Anteisoheptadecanoyl-CoA; Anteisopentadecanoyl-CoA; CDP-DG(a-15:0/a-17:0); Coenzyme A; Cytidine monophosphate; Cytidine triphosphate; Dihydroxyacetone phosphate; Glycerol 3-phosphate; Hydrogen Ion; NAD; NADH; PG(16:0/16:0); Phosphate; Pyrophosphate; Water

Summary:
Cardiolipin (CL) is an important component of the inner mitochondrial membrane where it constitutes about 20% of the total lipid composition. It is essential for the optimal function of numerous enzymes that are involved in mitochondrial energy metabolism (Wikipedia). Cardiolipin biosynthesis occurs mainly in the mitochondria, but there also exists an alternative synthesis route for CDP-diacylglycerol that takes place in the endoplasmic reticulum. This second route may supplement this pathway. All membrane-localized enzymes are coloured dark green in the image. First, dihydroxyacetone phosphate (or glycerone phosphate) from glycolysis is used by the cytosolic enzyme glycerol-3-phosphate dehydrogenase [NAD(+)] to synthesize sn-glycerol 3-phosphate. Second, the mitochondrial outer membrane enzyme glycerol-3-phosphate acyltransferase esterifies an acyl-group to the sn-1 position of sn-glycerol 3-phosphate to form 1-acyl-sn-glycerol 3-phosphate (lysophosphatidic acid or LPA). Third, the enzyme 1-acyl-sn-glycerol-3-phosphate acyltransferase converts LPA into phosphatidic acid (PA or 1,2-diacyl-sn-glycerol 3-phosphate) by esterifying an acyl-group to the sn-2 position of the glycerol backbone. PA is then transferred to the inner mitochondrial membrane to continue cardiolipin synthesis. Fourth, magnesium-dependent phosphatidate cytidylyltransferase catalyzes the conversion of PA into CDP-diacylglycerol. Fifth, CDP-diacylglycerol--glycerol-3-phosphate 3-phosphatidyltransferase synthesizes phosphatidylglycerophosphate (PGP). Sixth, phosphatidylglycerophosphatase and protein-tyrosine phosphatase dephosphorylates PGP to form phosphatidylglycerol (PG). Last, cardiolipin synthase catalyzes the synthesis of cardiolipin by transferring a phosphatidyl group from a second CDP-diacylglycerol to PG. It requires a divalent metal cation cofactor.

References:
PMID 3027100, PMID 3755721, PMID 3015943, PMID 1721057, PMID 16682971, PMID 16141072